Pathway: Styrene degradation - Chelativorans sp. BNC1
KEGG pathway mes00643
Organism: Chelativorans sp. BNC1 (Prokaryotes > Bacteria > Alphaproteobacteria > Chelativorans)
Genes are placed on KEGG's reference pathway by orthology. The organism may not use every step.
Class: Metabolism > Xenobiotics biodegradation and metabolism

Reactions
* Homogentisate => 4-Maleylacetoacetate. Homogentisate + Oxygen <=> 4-Maleylacetoacetate (R02519, EC 1.13.11.5). Catalysed by homogentisate 1,2-dioxygenase: Meso_2456.
* 4-Maleylacetoacetate <=> 4-Fumarylacetoacetate (R03181, EC 5.2.1.2). Catalysed by maleylacetoacetate isomerase: Meso_0055, Meso_3563.
* 4-Fumarylacetoacetate => Fumarate + Acetoacetate. Acetoacetate + Fumarate <=> 4-Fumarylacetoacetate + H2O (R01364, EC 3.7.1.2). Catalysed by fumarylacetoacetate (FAA) hydrolase: Meso_2887.
* Acrylic acid => Propenoyl-CoA. Acetyl-CoA + Acrylic acid <=> Acetate + Propenoyl-CoA (R05509, EC 2.8.3.12). Catalysed by glutaconate CoA-transferase, subunit A: Meso_2823, Meso_2969; glutaconate CoA-transferase, subunit B: Meso_2824, Meso_2970.
* Acrylamide => Acrylic acid. Acrylic acid + Ammonia <=> Acrylamide + H2O (R05551, EC 3.5.1.4). Catalysed by amidase: Meso_2296, Meso_2714.
* 3-Vinylcatechol => 2-Hydroxy-6-oxoocta-2,4,7-trienoate. 3-Vinylcatechol + Oxygen <=> 2-Hydroxy-6-oxoocta-2,4,7-trienoate (R05404, EC 1.13.11.2). Catalysed by catechol 2,3-dioxygenase: Meso_1284.
* 2-Phenylacetamide => Phenylacetic acid. 2-Phenylacetamide + H2O <=> Phenylacetic acid + Ammonia (R02540, EC 3.5.1.4). Catalysed by amidase: Meso_2296, Meso_2714.
* Phenylacetonitrile => Phenylacetic acid. Phenylacetonitrile + 2 H2O <=> Phenylacetic acid + Ammonia (R07855, EC 3.5.5.1). Catalysed by nitrilase: Meso_0079.
